beta-Alanine metabolism in an organism or community that the file does not name
Subsystem of bin2.fa_assembly.RAST.mdl (vicru93/Community-scale-metabolic-modelling-in-AD), a genome-scale metabolic model of an organism or community that the file does not name. It holds 3 reactions and 10 genes.
The model file names no subsystems; reactions are grouped by the subsystem or pathway that their identifiers have in BiGG, VMH, KEGG or MetaCyc, so a group may be only a fragment of its pathway.

1. L-Alanine:3-oxopropanoate aminotransferase, EC 2.6.1.18
   L-Alanine + 3-Oxopropanoate <-> Pyruvate + beta-Alanine  (cytosol)
   Genes: bin2.fa_assembly.RAST.CDS.541_mRNA and bin2.fa_assembly.RAST.CDS.541

2. 3-aminopropanal:NAD+ oxidoreductase, EC 1.2.1.19, 1.2.1.3, 1.2.1.-, 1.2.1.5
   NADH + 2 H+ + beta-Alanine <-> H2O + NAD + 3-Aminopropanal  (cytosol)
   Genes: bin2.fa_assembly.RAST.CDS.878 and bin2.fa_assembly.RAST.CDS.878_mRNA and bin2.fa_assembly.RAST.CDS.879 and bin2.fa_assembly.RAST.CDS.1351_mRNA and bin2.fa_assembly.RAST.CDS.1351 and bin2.fa_assembly.RAST.CDS.879_mRNA

3. (R)-Pantoate:beta-alanine ligase (AMP-forming), EC 6.3.2.1
   ATP + beta-Alanine + Pantoate -> PPi + AMP + 2 H+ + PAN  (cytosol)
   Genes: bin2.fa_assembly.RAST.CDS.2310 and bin2.fa_assembly.RAST.CDS.2310_mRNA